iJR904_aer_gmm_omni (jarlemag/Metabolic-network-analysis): Tyrosine, Tryptophan, and Phenylalanine Metabolism
Organism: an organism or community that the file does not name
19 reactions.
The model file names no subsystems; reactions are grouped by the subsystem or pathway that their identifiers have in BiGG, VMH, KEGG or MetaCyc, so a group may be only a fragment of its pathway.

1. 3-deoxy-D-arabino-heptulosonate 7-phosphate synthetase, EC 2.5.1.54
   D-Erythrose 4-phosphate + H2O + Phosphoenolpyruvate -> 2-Dehydro-3-deoxy-D-arabino-heptonate 7-phosphate + Phosphate  (cytosol)

2. 3-dehydroquinate synthase, EC 4.2.3.4
   2-Dehydro-3-deoxy-D-arabino-heptonate 7-phosphate -> 3-Dehydroquinate + Phosphate  (cytosol)

3. Phenylalanine transaminase, EC 2.6.1.1, 2.6.1.5, 2.6.1.57
   2-Oxoglutarate + phe-L(c) <-> glu-L(c) + Phenylpyruvate  (cytosol)

4. Tyrosine transaminase, EC 2.6.1.1, 2.6.1.5, 2.6.1.57
   2-Oxoglutarate + tyr-L(c) <-> 3-(4-Hydroxyphenyl)pyruvate + glu-L(c)  (cytosol)

5. Shikimate dehydrogenase, EC 1.1.1.25, 1.1.1.282
   3-Dehydroshikimate + H+ + NADPH <-> NADP+ + Shikimate  (cytosol)

6. Shikimate kinase, EC 2.7.1.71
   ATP C10H12N5O13P3 + Shikimate -> ADP C10H12N5O10P2 + H+ + Shikimate 5-phosphate  (cytosol)

7. 3-phosphoshikimate 1-carboxyvinyltransferase, EC 2.5.1.19
   Phosphoenolpyruvate + Shikimate 5-phosphate <-> 5-O-(1-Carboxyvinyl)-3-phosphoshikimate + Phosphate  (cytosol)

8. Chorismate synthase, EC 4.2.3.5
   5-O-(1-Carboxyvinyl)-3-phosphoshikimate -> Chorismate + Phosphate  (cytosol)

9. Anthranilate synthase, EC 4.1.3.27
   Chorismate + gln-L(c) -> Anthranilate + glu-L(c) + H+ + Pyruvate  (cytosol)

10. Anthranilate phosphoribosyltransferase, EC 2.4.2.18
   Anthranilate + 5-Phospho-alpha-D-ribose 1-diphosphate -> Diphosphate + N-(5-Phospho-D-ribosyl)anthranilate  (cytosol)

11. Phosphoribosylanthranilate isomerase (irreversible), EC 5.3.1.24
   N-(5-Phospho-D-ribosyl)anthranilate -> 1-(2-Carboxyphenylamino)-1-deoxy-D-ribulose 5-phosphate  (cytosol)

12. Indole-3-glycerol-phosphate synthase, EC 4.1.1.48
   1-(2-Carboxyphenylamino)-1-deoxy-D-ribulose 5-phosphate + H+ -> C'-(3-Indolyl)-glycerol 3-phosphate + CO2 + H2O  (cytosol)

13. Tryptophan synthase (indoleglycerol phosphate), EC 4.2.1.20
   C'-(3-Indolyl)-glycerol 3-phosphate + ser-L(c) -> Glyceraldehyde 3-phosphate + H2O + trp-L(c)  (cytosol)

14. Tryptophanase (L-tryptophan), EC 4.1.99.1
   H2O + trp-L(c) <-> Indole + Ammonium + Pyruvate  (cytosol)

15. Tryptophan synthase (indole), EC 4.2.1.122, 4.2.1.20
   Indole + ser-L(c) -> H2O + trp-L(c)  (cytosol)

16. Tryptophan synthase (indoleglycerol phosphate), EC 4.1.2.8, 4.2.1.20
   C'-(3-Indolyl)-glycerol 3-phosphate -> Glyceraldehyde 3-phosphate + Indole  (cytosol)

17. Chorismate mutase, EC 5.4.99.5
   Chorismate -> Prephenate  (cytosol)

18. Prephenate dehydrogenase, EC 1.3.1.12
   NAD+ + Prephenate -> 3-(4-Hydroxyphenyl)pyruvate + CO2 + NADH  (cytosol)

19. Prephenate dehydratase, EC 4.2.1.51, 4.2.1.91
   H+ + Prephenate -> CO2 + H2O + Phenylpyruvate  (cytosol)